Glyoxylate and dicarboxylate metabolism in an organism or community that the file does not name
Subsystem of Pseudomonas_E_iridis_S35_bc30__testmultiplegenomes_RAST_fbamodel_SEED_model (TheMEMOLab/SalmonMicrobialGenomeAtlas_SMGA), a genome-scale metabolic model of an organism or community that the file does not name. It holds 14 reactions and 24 genes.
The model file names no subsystems; reactions are grouped by the subsystem or pathway that their identifiers have in BiGG, VMH, KEGG or MetaCyc, so a group may be only a fragment of its pathway.

1. isocitrate glyoxylate lyase succinate forming, EC 4.1.3.1
   Isocitrate → Succinate + Glyoxalate  (cytosol_0)
   Genes: Pseudomonas_E_iridis_S35_bc30__testmultiplegenomes.RAST.CDS.1968

2. Glycolate:NADP+ oxidoreductase, EC 1.1.1.26, 1.1.1.79
   NADPH + Glyoxalate + H+ → NADP + Glycolate  (cytosol_0)
   Genes: Pseudomonas_E_iridis_S35_bc30__testmultiplegenomes.RAST.CDS.4565 or Pseudomonas_E_iridis_S35_bc30__testmultiplegenomes.RAST.CDS.4565

3. Glycolate oxygen 2 oxidoreductase, EC 1.1.3.15
   O2 + Glycolate → H2O2 + Glyoxalate  (cytosol_0)
   Genes: Pseudomonas_E_iridis_S35_bc30__testmultiplegenomes.RAST.CDS.3265

4. Glycolate:NAD+ oxidoreductase, EC 1.1.1.26, 1.1.1.29, 1.1.99.14
   NADH + Glyoxalate + H+ → NAD + Glycolate  (cytosol_0)
   Genes: Pseudomonas_E_iridis_S35_bc30__testmultiplegenomes.RAST.CDS.4565

5. glyoxylate carboxy lyase dimerizing tartronate semialdehyde forming, EC 4.1.1.47
   2 Glyoxalate + H+ → CO2 + Tartronate semialdehyde  (cytosol_0)
   Genes: Pseudomonas_E_iridis_S35_bc30__testmultiplegenomes.RAST.CDS.3899

6. Glycerate NAD plus oxidoreductase, EC 1.1.1.60
   NAD + Glycerate ⇌ NADH + H+ + Tartronate semialdehyde  (cytosol_0)
   Genes: Pseudomonas_E_iridis_S35_bc30__testmultiplegenomes.RAST.CDS.3901

7. hydroxypyruvate aldose ketose isomerase, EC 5.3.1.22
   Hydroxypyruvate ⇌ Tartronate semialdehyde  (cytosol_0)
   Genes: Pseudomonas_E_iridis_S35_bc30__testmultiplegenomes.RAST.CDS.3900

8. Glycerate NADP plus oxidoreductase, EC 1.1.1.60
   NADP + Glycerate ⇌ NADPH + H+ + Tartronate semialdehyde  (cytosol_0)
   Genes: Pseudomonas_E_iridis_S35_bc30__testmultiplegenomes.RAST.CDS.3901

9. 4 hydroxy 2 oxoglutarate glyoxylate lyase pyruvate forming, EC 4.1.3.16, 4.1.3.42
   4-Hydroxy-2-oxoglutarate ⇌ Pyruvate + Glyoxalate  (cytosol_0)
   Genes: Pseudomonas_E_iridis_S35_bc30__testmultiplegenomes.RAST.CDS.1163 and Pseudomonas_E_iridis_S35_bc30__testmultiplegenomes.RAST.CDS.1163

10. hydrogen-peroxide:hydrogen-peroxide oxidoreductase, EC 1.11.1.21, 1.11.1.6
   2 H2O + O2 → 2 H2O2  (cytosol_0)
   Genes: Pseudomonas_E_iridis_S35_bc30__testmultiplegenomes.RAST.CDS.3070 or (Pseudomonas_E_iridis_S35_bc30__testmultiplegenomes.RAST.CDS.431 or Pseudomonas_E_iridis_S35_bc30__testmultiplegenomes.RAST.CDS.594) or Pseudomonas_E_iridis_S35_bc30__testmultiplegenomes.RAST.CDS.5441

11. 10-Formyltetrahydrofolate amidohydrolase, EC 3.5.1.10
   H2O + 10-Formyltetrahydrofolate → Formate + H+ + Tetrahydrofolate  (cytosol_0)
   Genes: Pseudomonas_E_iridis_S35_bc30__testmultiplegenomes.RAST.CDS.1081 or Pseudomonas_E_iridis_S35_bc30__testmultiplegenomes.RAST.CDS.276

12. Formate:NAD+ oxidoreductase, EC 1.17.1.9, 1.2.1.2
   NAD + Formate → NADH + CO2  (cytosol_0)
   Genes: Pseudomonas_E_iridis_S35_bc30__testmultiplegenomes.RAST.CDS.2718 or (Pseudomonas_E_iridis_S35_bc30__testmultiplegenomes.RAST.CDS.2720 or Pseudomonas_E_iridis_S35_bc30__testmultiplegenomes.RAST.CDS.2721 or Pseudomonas_E_iridis_S35_bc30__testmultiplegenomes.RAST.CDS.2722) or Pseudomonas_E_iridis_S35_bc30__testmultiplegenomes.RAST.CDS.5253 or Pseudomonas_E_iridis_S35_bc30__testmultiplegenomes.RAST.CDS.2719

13. L-Glutamate:ferredoxin oxidoreductase (transaminating), EC 1.4.7.1
   2-Oxoglutarate + L-Glutamine + 2 H+ + 2 Reducedferredoxin → 2 L-Glutamate + 2 Oxidizedferredoxin  (cytosol_0)
   Genes: Pseudomonas_E_iridis_S35_bc30__testmultiplegenomes.RAST.CDS.955

14. 2-Phosphoglycolate phosphohydrolase, EC 3.1.3.18
   H2O + 2-Phosphoglycolate → Phosphate + Glycolate  (cytosol_0)
   Genes: (Pseudomonas_E_iridis_S35_bc30__testmultiplegenomes.RAST.CDS.362 or Pseudomonas_E_iridis_S35_bc30__testmultiplegenomes.RAST.CDS.5412) or Pseudomonas_E_iridis_S35_bc30__testmultiplegenomes.RAST.CDS.1465 or Pseudomonas_E_iridis_S35_bc30__testmultiplegenomes.RAST.CDS.1465 or Pseudomonas_E_iridis_S35_bc30__testmultiplegenomes.RAST.CDS.1376